Pentose phosphate pathway in Bacillus subtilis subsp. subtilis str. 168
Subsystem of nim1_transposed_filled_constrained (YahyaFarooqi/AntiGEM), a genome-scale metabolic model of Bacillus subtilis subsp. subtilis str. 168. It holds 5 reactions and 4 genes.
The model file names no subsystems; reactions are grouped by the subsystem or pathway that their identifiers have in BiGG, VMH, KEGG or MetaCyc, so a group may be only a fragment of its pathway.

1. Ribulose 5-phosphate 3-epimerase, EC 5.1.3.1
   D-Xylulose 5-phosphate => D-Ribulose 5-phosphate  (cytosol)
   Genes: rpe
   Rhea 13677, 13680; KEGG R01529; MetaNetX MNXR104083

2. Ribose-5-phosphate isomerase, EC 5.3.1.6
   D-Ribulose 5-phosphate => Alpha-D-Ribose 5-phosphate  (cytosol)
   Genes: rpiB
   MetaNetX MNXR104084

3. Transaldolase, EC 2.2.1.2
   D-Erythrose 4-phosphate + D-Fructose 6-phosphate => Glyceraldehyde 3-phosphate + Sedoheptulose 7-phosphate  (cytosol)
   Genes: tal
   Rhea 17056, 17055; KEGG R01827; MetaNetX MNXR104715

4. Transketolase, EC 2.2.1.1
   Glyceraldehyde 3-phosphate + Sedoheptulose 7-phosphate => Alpha-D-Ribose 5-phosphate + D-Xylulose 5-phosphate  (cytosol)
   Genes: tktA
   MetaNetX MNXR104868

5. Transketolase, EC 2.2.1.1
   D-Fructose 6-phosphate + Glyceraldehyde 3-phosphate => D-Erythrose 4-phosphate + D-Xylulose 5-phosphate  (cytosol)
   Genes: tktA
   Rhea 27627, 27628; KEGG R01830; MetaNetX MNXR104869

Genes: rpe, rpiB, tal, tktA